Sulfur cycle - Polaribacter sp. MED152
KEGG pathway pom01320
Organism: Polaribacter sp. MED152 (Prokaryotes > Bacteria > Bacteroidota > Polaribacter)
Projected from a reference pathway through KEGG orthologs, so not all of it need apply to this organism.
Class: Pathway map

## Assimilatory sulfate reduction, sulfate => H2S (module M00176, partly present)
1. Sulfate => Adenylyl sulfate. ATP + Sulfate <=> Diphosphate + Adenylyl sulfate (R00529, EC 2.7.7.4). Catalysed by sulfate adenylyltransferase subunit 1: cysN (MED152_06165); sulfate adenylyltransferase subunit 2: cysD (MED152_06170).
2. Adenylyl sulfate => 3'-Phosphoadenylyl sulfate. Reaction R00509. No gene is listed for this step.
3. 3'-Phosphoadenylyl sulfate => Sulfite. Thioredoxin + 3'-Phosphoadenylyl sulfate <=> Thioredoxin disulfide + Sulfite + Adenosine 3',5'-bisphosphate (R02021, EC 1.8.4.8). Catalysed by phosphoadenosine phosphosulfate reductase: cysH (MED152_06175).
4. Sulfite => Hydrogen sulfide. Hydrogen sulfide + 6 Oxidized ferredoxin + 3 H2O <=> Sulfite + 6 Reduced ferredoxin + 6 H+ (R00859, EC 1.8.7.1). Catalysed by sulfite reductase (ferredoxin): MED152_06160.
